# Cardiolipin Biosynthesis CL(18:1(9Z)/22:5(7Z,10Z,13Z,16Z,19Z)/20:2(11Z,14Z)/18:0) (SMP0216169, PW217862)

Organism: Homo sapiens
Category: Metabolite Pathway / Metabolic

## Summary
Cardiolipin (CL) is an important component of the inner mitochondrial membrane where it constitutes about 20% of the total lipid composition. It is essential for the optimal function of numerous enzymes that are involved in mitochondrial energy metabolism (Wikipedia). Cardiolipin biosynthesis occurs mainly in the mitochondria, but there also exists an alternative synthesis route for CDP-diacylglycerol that takes place in the endoplasmic reticulum. This second route may supplement this pathway. All membrane-localized enzymes are coloured dark green in the image. First, dihydroxyacetone phosphate (or glycerone phosphate) from glycolysis is used by the cytosolic enzyme glycerol-3-phosphate dehydrogenase [NAD(+)] to synthesize sn-glycerol 3-phosphate. Second, the mitochondrial outer membrane enzyme glycerol-3-phosphate acyltransferase esterifies an acyl-group to the sn-1 position of sn-glycerol 3-phosphate to form 1-acyl-sn-glycerol 3-phosphate (lysophosphatidic acid or LPA). Third, the enzyme 1-acyl-sn-glycerol-3-phosphate acyltransferase converts LPA into phosphatidic acid (PA or 1,2-diacyl-sn-glycerol 3-phosphate) by esterifying an acyl-group to the sn-2 position of the glycerol backbone. PA is then transferred to the inner mitochondrial membrane to continue cardiolipin synthesis. Fourth, magnesium-dependent phosphatidate cytidylyltransferase catalyzes the conversion of PA into CDP-diacylglycerol. Fifth, CDP-diacylglycerol--glycerol-3-phosphate 3-phosphatidyltransferase synthesizes phosphatidylglycerophosphate (PGP). Sixth, phosphatidylglycerophosphatase and protein-tyrosine phosphatase dephosphorylates PGP to form phosphatidylglycerol (PG). Last, cardiolipin synthase catalyzes the synthesis of cardiolipin by transferring a phosphatidyl group from a second CDP-diacylglycerol to PG. It requires a divalent metal cation cofactor.

## Reactions among these elements
1. Dihydroxyacetone phosphate + NADH => Glycerol 3-phosphate + NAD; catalysed by Glycerol-3-phosphate dehydrogenase [NAD(+)], cytoplasmic (GPD1)
2. Oleoyl-CoA + Glycerol 3-phosphate => Coenzyme A + LysoPA(18:1(9Z)/0:0); catalysed by Glycerol-3-phosphate acyltransferase (GPAM), glycerol-3-phosphate acyltransferase
3. LysoPA(18:1(9Z)/0:0) + Clupanodonoyl-CoA => PA(18:1(9Z)/22:5(7Z,10Z,13Z,16Z,19Z)) + Coenzyme A; catalysed by 1-Acyl-sn-glycerol-3-phosphate acyltransferase epsilon (AGPAT5)
4. Cytidine triphosphate + PA(18:1(9Z)/22:5(7Z,10Z,13Z,16Z,19Z)) => Pyrophosphate + CDP-DG(18:1(9Z)/22:5(7Z,10Z,13Z,16Z,19Z)); catalysed by Phosphatidate cytidylyltransferase 2 (CDS2)
5. CDP-DG(18:1(9Z)/22:5(7Z,10Z,13Z,16Z,19Z)) + Glycerol 3-phosphate => PGP(18:1(9Z)/22:5(7Z,10Z,13Z,16Z,19Z)) + Cytidine monophosphate; catalysed by CDP-diacylglycerol--glycerol-3-phosphate 3-phosphatidyltransferase, mitochondrial (PGS1)

## Proteins
Glycerol-3-phosphate dehydrogenase [NAD(+)], cytoplasmic (GPD1, P21695); 1-Acyl-sn-glycerol-3-phosphate acyltransferase epsilon (AGPAT5, Q9NUQ2); Phosphatidate cytidylyltransferase 2 (CDS2, O95674); CDP-diacylglycerol--glycerol-3-phosphate 3-phosphatidyltransferase, mitochondrial (PGS1, Q32NB8); Phosphatidylglycerophosphatase and protein-tyrosine phosphatase 1 (PTPMT1, Q8WUK0); Cardiolipin synthase (CRLS1, Q9UJA2); Glycerol-3-phosphate acyltransferase

## Genes in the diagram
GPAM

## Metabolites
CDP-DG(18:1(9Z)/22:5(7Z,10Z,13Z,16Z,19Z)); Clupanodonoyl-CoA; Coenzyme A; Cytidine monophosphate; Cytidine triphosphate; Dihydroxyacetone phosphate; Glycerol 3-phosphate; Hydrogen Ion; LysoPA(18:1(9Z)/0:0); NAD; NADH; Oleoyl-CoA; PA(18:1(9Z)/22:5(7Z,10Z,13Z,16Z,19Z)); PG(16:0/16:0); PGP(18:1(9Z)/22:5(7Z,10Z,13Z,16Z,19Z)); Phosphate; Pyrophosphate; Water

## References
PMID 16678169, PMID 21173190, PMID 22409430, PMID 18238778, PMID 16460752, PMID 24549054, PMID 7772607, PMID 14702039, PMID 17974005